# NAD Salvage (SMP0413505)

Organism: Escherichia coli IHE3034
Category: Metabolite Pathway / Metabolic
Propagated by homology from SMP0000850

## Summary
NAD molecules have a relatively short half-life. NAD can be degraded by enzymes, and the degraded NAD molecule can be recouped by NAD salvage cycles. NAD salvage cycles can be used for recycling degraded NAD products such as nicotinamide and nicotinamide D-ribonucleotide. NAD salvage cycles can also be used for absorption of exogenous NAD+. NAD reacts spontaneously with water resulting in the release of hydrogen ion, AMP and beta-nicotinamide D-ribonucleotide. This enzyme can either interact spontaneously with water resulting in the release of D-ribofuranose 5-phosphate, hydrogen ion and Nacinamide. On the other hand beta-nicotinamide D-ribonucleotide can also react with water through NMN amidohydrolase resulting in ammonium, and Nicotinate beta-D-ribonucleotide. Also it can interact with water spontaneously resulting in the release of phosphate resulting in a Nicotinamide riboside. Niacinamide interacts with water through a nicotinamidase resulting in a release of ammonium and nicotinic acid. Nicotinic acid interacts with water and phosphoribosyl pyrophosphate through an ATP driven nicotinate phosphoribosyltransferase resulting in the release of ADP, pyrophosphate and phosphate and nicotinate beta-D-ribonucleotide. Nicotinamide riboside interacts with an ATP driven NadR DNA-binding transcriptional repressor and NMN adenylyltransferase (Escherichia coli) resulting in a ADP, hydrogen ion and beta-nicotinamide D-ribonucleotide. The latter interacts with ATP and hydrogen ions through NadR DNA-binding transcriptional repressor and NMN adenylyltransferase resulting in pyrophosphate and NAD. Nicotinate beta-D-ribonucleotide is adenylated through the interaction with ATP and a hydrogen ion through a nicotinate-mononucleotide adenylyltransferase resulting in pyrophosphate and Nicotinic acid adenine dinucleotide. Nicotinic acid adenine dinucleotide interacts with L-glutamine and water through an ATP driven NAD synthease, NH3-dependent resulting in AMP, pyrophosphate, hydrogen ion, L-glutamic acid and NAD.

## References
PMID 2670682, PMID 8726014, PMID 9097039, PMID 7476170, PMID 9205837, PMID 9278503, PMID 8905232, PMID 16738553, PMID 7610040, PMID 2211655, PMID 3025172